Organism: Escherichia coli K-12
Category: Metabolite Pathway / Metabolic

Summary:
Phospholipids are membrane components in E. coli. The major phospholipids of E. coli are phosphatidylethanolamine, phosphatidylglycerol, and cardiolipin. All phospholipids contain sn-glycerol-3-phosphate esterified with fatty acids at the sn-1 and sn-2 positions. The reaction starts from a glycerone phosphate (dihydroxyacetone phosphate) produced in glycolysis. The glycerone phosphate is transformed into an sn-glycerol 3-phosphate (glycerol 3 phosphate) by NADPH-driven glycerol-3-phosphate dehydrogenase. sn-Glycerol 3-phosphate is transformed to a 1-acyl-sn-glycerol 3-phosphate (lysophosphatidic acid). This can be achieved by an sn-glycerol-3-phosphate acyltransferase that interacts either with a long-chain acyl-CoA or with an acyl-[acp]. The 1-acyl-sn-glycerol 3-phosphate is transformed into a 1,2-diacyl-sn-glycerol 3-phosphate (phosphatidic acid) through a 1-acylglycerol-3-phosphate O-acyltransferase. This compound is then converted into a CPD-diacylglycerol through a CTP phosphatidate cytididyltransferase. CPD-diacylglycerol can be transformed either into an L-1-phosphatidylserine or an L-1-phosphatidylglycerol-phosphate through a phosphatidylserine synthase or a phosphatidylglycerophosphate synthase, respectively. The L-1-phosphatidylserine transforms into L-1-phosphatidylethanolamine through a phosphatidylserine decarboxylase. On the other hand, L-1-phosphatidylglycerol-phosphate gets transformed into an L-1-phosphatidyl-glycerol through a phosphatidylglycerophosphatase. These 2 products combine to produce a cardiolipin and an ethanolamine. The L-1 phosphatidyl-glycerol can also interact with cardiolipin synthase resulting in a glycerol and a cardiolipin.

References:
PMID 8041620, PMID 9278503, PMID 16738553, PMID 10074094, PMID 6251087, PMID 6997313, PMID 1557036, PMID 2995358, PMID 2002065, PMID 9205837, PMID 3042771, PMID 7610040, PMID 3003065, PMID 8195097, PMID 9097040, PMID 2846511, PMID 8940025

Pathway: Phospholipid Biosynthesis CL(14:0/15:0cycw5/17:0cycw7/14:0) (SMP0593479)